G_Propanoate metabolism in an organism or community that the file does not name
Subsystem of haeplu (asaldivar93/haematococcus_lacustris), a genome-scale metabolic model of an organism or community that the file does not name. It holds 24 reactions and 7 genes.

reaction | equation | compartment | EC | gene rule | PMID
ACCAHh: 1-aminocyclopropane-1-carboxylate aminohydrolase (isomerizing), chloroplast | 1-Aminocyclopropane-1-carboxylate + H2O <=> 2-Oxobutanoate + Ammonium | chloroplast | 3.5.99.7 | KAL6754854.1 | -
PCFPTh: propanoyl-CoA:formate C-propanoyltransferase, chloroplast | 2-Oxobutanoate + CoA => Formate + Propanoyl-CoA | chloroplast | 2.3.1, 2.3.1.54 | - | -
ACCAHm: 1-aminocyclopropane-1-carboxylate aminohydrolase (isomerizing), mitochondria | 1-Aminocyclopropane-1-carboxylate + H2O <=> 2-Oxobutanoate + Ammonium | mitochondrion | 3.5.99.7 | KAL6754854.1 | -
PCFPTm: propanoyl-CoA:formate C-propanoyltransferase, mitochondria | 2-Oxobutanoate + CoA => Formate + Propanoyl-CoA | mitochondrion | 2.3.1, 2.3.1.54 | - | -
PACPT: propionyladenylate:CoA propionyltransferase | CoA + Propionyladenylate <=> AMP + H+ + Propanoyl-CoA | mitochondrion | - | KAL6756772.1 | -
PPCOAC: Propionyl-CoA carboxylase | ATP + Bicarbonate + Propanoyl-CoA => ADP + Phosphate + mmcoa-S | mitochondrion | 6.4.1.3 | - | -
MME: Methylmalonyl-CoA epimerase | mmcoa-R <=> mmcoa-S | mitochondrion | 5.1.99.1 | - | -
APAT: ATP:propanoate adenyltransferase | ATP + Propionate (n-C3:0) <=> Propionyladenylate + Diphosphate | mitochondrion | - | KAL6756772.1 | -
APPTh: ATP:propanoate phosphotransferase, chloroplast | ATP + Propionate (n-C3:0) <=> ADP + Propanoyl phosphate | chloroplast | 2.7.2.15 | - | -
PCPPTh: propanoyl-CoA:phosphate propanoyltransferase, chloroplast | CoA + Propanoyl phosphate => Phosphate + Propanoyl-CoA | chloroplast | 2.3.1.222, 2.3.1.8 | - | -
APPTm: ATP:propanoate phosphotransferase, mitochondria | ATP + Propionate (n-C3:0) <=> ADP + Propanoyl phosphate | mitochondrion | 2.7.2.15 | - | -
PCPPTm: propanoyl-CoA:phosphate propanoyltransferase, mitochondria | CoA + Propanoyl phosphate => Phosphate + Propanoyl-CoA | mitochondrion | 2.3.1.222, 2.3.1.8 | - | -
PRPNCOAHYDm: 3-Hydroxypropionyl-CoA hydro-lyase, mitochondria | 3-Hydroxypropionyl-CoA <=> H2O + Propenoyl-CoA | mitochondrion | 4.2.1.116, 4.2.1.17 | KAL6763521.1 or KAL6748639.1 or KAL6748639.1 or KAL6762306.1 or KAL6751259.1 | -
MCDC: malonyl-CoA decarboxylase | Malonyl-CoA => Acetyl-CoA + CO2 | cytoplasm | 4.1.1.9 | - | -
OCDOR: 3-oxopropionyl-CoA:NAD+ oxidoreductase | H+ + Malonyl-CoA + NADPH <=> 3-oxopropionyl-CoA + H2O + NADP+ | cytoplasm | - | - | -
HPCOR: 3-hydroxypropionyl-CoA:NADP+ oxidoreductase | 3-oxopropionyl-CoA + H+ + NADPH <=> 3-Hydroxypropionyl-CoA + NADP+ | cytoplasm | 1.1.1.- | - | -
3HPCOAHYD: 3-hydroxyisobutyryl-CoA hydrolase | 3-Hydroxypropionyl-CoA + H2O => 3-Hydroxypropanoate + CoA + H+ | cytoplasm | 3.1.2.4 | - | -
3HPPD: 3-hydroxypropionate dehydrogenase | 3-Hydroxypropanoate + NAD+ <=> H+ + NADH + Malonate semialdehyde | cytoplasm | 1.1.1.59 | - | -
HPHL: 3-Hydroxypropionyl-CoA hydro-lyase | 3-Hydroxypropionyl-CoA <=> H2O + Propenoyl-CoA | cytoplasm | 4.2.1.116, 4.2.1.17 | KAL6748639.1 or KAL6748639.1 or KAL6762306.1 | -
PCNO: propanoyl-CoA:NADP+ 2-oxidoreductase | NADP+ + Propanoyl-CoA <=> H+ + NADPH + Propenoyl-CoA | cytoplasm | 1.3.1.-, 1.3.1.84 | KAL6757455.1 | -
PPACOAL: Propanoate:CoA ligase (AMP-forming), cytosol | ATP + CoA + Propionate (n-C3:0) => AMP + Propanoyl-CoA + Diphosphate | cytoplasm | - | KAL6756772.1 | -
PPACOALh: Propanoate:CoA ligase (AMP-forming), chloroplast | ATP + CoA + Propionate (n-C3:0) => AMP + H+ + Propanoyl-CoA + Diphosphate | chloroplast | 6.2.1.17 | KAL6756772.1 | -
PPACOALm: Propanoate:CoA ligase (AMP-forming), mitochondria | ATP + CoA + Propionate (n-C3:0) => AMP + H+ + Propanoyl-CoA + Diphosphate | mitochondrion | 6.2.1.17 | KAL6756772.1 | -
MMMm: Methylmalonyl-CoA mutase | mmcoa-R <=> Succinyl-CoA | mitochondrion | 5.4.99.2 | - | -